One subsystem of 1465490.0 (lanl/friendlyNets), a genome-scale metabolic model of Parafilimonas terrae: 19 reactions and 27 genes.
The model file names no subsystems; reactions are grouped by the subsystem or pathway that their identifiers have in BiGG, VMH, KEGG or MetaCyc, so a group may be only a fragment of its pathway.

1. (S)-3-Hydroxyhexadecanoyl-CoA:NAD+ oxidoreductase, EC 1.1.1.211, 1.1.1.35
   (S)-3-Hydroxyhexadecanoyl-CoA + NAD <=> 3-Oxopalmitoyl-CoA + NADH + H+  (cytosol)
   Genes: MBE7199325.1

2. myristoyl-CoA:acetylCoA C-myristoyltransferase, EC 2.3.1.155, 2.3.1.16
   Acetyl-CoA + Myristoyl-CoA <=> CoA + 3-Oxopalmitoyl-CoA  (cytosol)
   Genes: MBE7198586.1 or MBE7203092.1 or MBE7199504.1 or MBE7198785.1 or MBE7202498.1 or MBE7202119.1 or MBE7199326.1

3. Hexanoyl-CoA:acetyl-CoA C-acyltransferase, EC 2.3.1.16
   Hexanoyl-CoA + Acetyl-CoA <=> 3-Oxooctanoyl-CoA + CoA  (cytosol)
   Genes: MBE7198586.1 or MBE7203092.1 or MBE7199504.1 or MBE7198785.1 or MBE7202498.1 or MBE7202119.1 or MBE7199326.1

4. (S)-Hydroxyoctanoyl-CoA:NAD+ oxidoreductase, EC 1.1.1.211, 1.1.1.35
   NAD + (S)-Hydroxyoctanoyl-CoA <=> NADH + H+ + 3-Oxooctanoyl-CoA  (cytosol)
   Genes: MBE7199325.1

5. (S)-Hydroxydecanoyl-CoA hydro-lyase, EC 4.2.1.17, 4.2.1.74
   (S)-Hydroxydecanoyl-CoA <=> (2E)-Decenoyl-CoA + H2O  (cytosol)
   Genes: MBE7203505.1 or MBE7198788.1 or MBE7203618.1 or MBE7201332.1 or MBE7204166.1 or MBE7199736.1 or MBE7196736.1 or MBE7196243.1 or MBE7203735.1 or MBE7200114.1

6. (S)-3-Hydroxydodecanoyl-CoA hydro-lyase, EC 4.2.1.17, 4.2.1.74
   (S)-3-Hydroxydodecanoyl-CoA <=> H2O + (2E)-Dodecenoyl-CoA  (cytosol)
   Genes: MBE7203505.1 or MBE7198788.1 or MBE7203618.1 or MBE7201332.1 or MBE7204166.1 or MBE7199736.1 or MBE7196736.1 or MBE7196243.1 or MBE7203735.1 or MBE7200114.1

7. (S)-3-Hydroxytetradecanoyl-CoA:NAD+ oxidoreductase, EC 1.1.1.211, 1.1.1.35
   (S)-3-Hydroxytetradecanoyl-CoA + NAD <=> 3-Oxotetradecanoyl-CoA + NADH + H+  (cytosol)
   Genes: MBE7199325.1

8. Lauroyl-CoA:acetyl-CoA C-acyltransferase, EC 2.3.1.16
   Acetyl-CoA + Lauroyl-CoA <=> CoA + 3-Oxotetradecanoyl-CoA  (cytosol)
   Genes: MBE7198586.1 or MBE7203092.1 or MBE7199504.1 or MBE7198785.1 or MBE7202498.1 or MBE7202119.1 or MBE7198586.1 or MBE7203092.1 or MBE7199504.1 or MBE7198785.1 or MBE7202498.1 or MBE7202119.1 or MBE7199326.1

9. (S)-3-Hydroxyhexadecanoyl-CoA hydro-lyase, EC 4.2.1.17, 4.2.1.74
   (S)-3-Hydroxyhexadecanoyl-CoA <=> (2E)-Hexadecenoyl-CoA + H2O  (cytosol)
   Genes: MBE7203505.1 or MBE7198788.1 or MBE7203618.1 or MBE7201332.1 or MBE7204166.1 or MBE7199736.1 or MBE7196736.1 or MBE7196243.1 or MBE7203735.1 or MBE7200114.1

10. (S)-Hydroxydecanoyl-CoA:NAD+ oxidoreductase, EC 1.1.1.211, 1.1.1.35
   NAD + (S)-Hydroxydecanoyl-CoA <=> 3-Oxodecanoyl-CoA + NADH + H+  (cytosol)
   Genes: MBE7199325.1

11. Octanoyl-CoA:acetyl-CoA C-acyltransferase, EC 2.3.1.16
   Acetyl-CoA + Octanoyl-CoA <=> CoA + 3-Oxodecanoyl-CoA  (cytosol)
   Genes: MBE7199326.1 or MBE7198586.1 or MBE7203092.1 or MBE7199504.1 or MBE7198785.1 or MBE7202498.1 or MBE7202119.1 or MBE7198586.1 or MBE7203092.1 or MBE7199504.1 or MBE7198785.1 or MBE7202498.1 or MBE7202119.1

12. (S)-Hydroxyoctanoyl-CoA hydro-lyase, EC 4.2.1.17, 4.2.1.74
   (S)-Hydroxyoctanoyl-CoA <=> H2O + (2E)-Octenoyl-CoA  (cytosol)
   Genes: MBE7203505.1 or MBE7198788.1 or MBE7203618.1 or MBE7201332.1 or MBE7204166.1 or MBE7199736.1 or MBE7196736.1 or MBE7196243.1 or MBE7203735.1 or MBE7200114.1

13. Decanoyl-CoA:acetyl-CoA C-acyltransferase, EC 2.3.1.16
   Acetyl-CoA + Decanoyl-CoA <=> 3-Oxododecanoyl-CoA + CoA  (cytosol)
   Genes: MBE7199326.1 or MBE7198586.1 or MBE7203092.1 or MBE7199504.1 or MBE7198785.1 or MBE7202498.1 or MBE7202119.1 or MBE7198586.1 or MBE7203092.1 or MBE7199504.1 or MBE7198785.1 or MBE7202498.1 or MBE7202119.1

14. (S)-3-Hydroxydodecanoyl-CoA:NAD+ oxidoreductase, EC 1.1.1.211, 1.1.1.35
   NAD + (S)-3-Hydroxydodecanoyl-CoA <=> NADH + H+ + 3-Oxododecanoyl-CoA  (cytosol)
   Genes: MBE7199325.1

15. (S)-Hydroxyhexanoyl-CoA:NAD+ oxidoreductase, EC 1.1.1.211, 1.1.1.35
   (S)-Hydroxyhexanoyl-CoA + NAD <=> 3-Oxohexanoyl-CoA + NADH + H+  (cytosol)
   Genes: MBE7199325.1 or MBE7203735.1 or MBE7198613.1 or MBE7197650.1 or MBE7197649.1 or MBE7203758.1 or MBE7198589.1

16. butanoyl-CoA:acetyl-CoA C-butanoyltransferase, EC 2.3.1.16, 2.3.1.9
   Acetyl-CoA + Butyryl-CoA <=> CoA + 3-Oxohexanoyl-CoA  (cytosol)
   Genes: MBE7199326.1 or MBE7198586.1 or MBE7203092.1 or MBE7199504.1 or MBE7198785.1 or MBE7202498.1 or MBE7202119.1 or MBE7198586.1 or MBE7199555.1 or MBE7199504.1 or MBE7198785.1 or MBE7203296.1

17. Palmitoyl-CoA hydrolase, EC 3.1.2.2, 3.1.2.22
   H2O + Palmitoyl-CoA => CoA + H+ + Palmitate  (cytosol)
   Genes: MBE7199480.1 or MBE7204636.1

18. (S)-3-Hydroxytetradecanoyl-CoA hydro-lyase, EC 4.2.1.17, 4.2.1.74
   (S)-3-Hydroxytetradecanoyl-CoA <=> H2O + (2E)-Tetradecenoyl-CoA  (cytosol)
   Genes: MBE7203505.1 or MBE7198788.1 or MBE7203618.1 or MBE7201332.1 or MBE7204166.1 or MBE7199736.1 or MBE7196736.1 or MBE7196243.1 or MBE7203735.1 or MBE7200114.1

19. (S)-Hydroxyhexanoyl-CoA hydro-lyase, EC 4.2.1.-, 4.2.1.17, 4.2.1.74
   (S)-Hydroxyhexanoyl-CoA <=> H2O + (2E)-Hexenoyl-CoA  (cytosol)
   Genes: MBE7203505.1 or MBE7198788.1 or MBE7203618.1 or MBE7201332.1 or MBE7204166.1 or MBE7199736.1 or MBE7196736.1 or MBE7196243.1 or MBE7203735.1 or MBE7200114.1

Subsystem: Fatty acid elongation